One subsystem of Path2Models BMID000000141753, a genome-scale metabolic model of Rickettsia rickettsii str. Hlp#2: 4 reactions and 1 gene.
The model assigns no subsystems; reactions are grouped by the KEGG pathway of their KEGG reaction, so a group may be only a fragment of its pathway. Arrows are two-way because the pipeline did not curate directions.

- 2-oxoglutarate + L-phenylalanine <-> keto-phenylpyruvate + L-glutamate in the intracellular. L-Phenylalanine:2-oxoglutarate aminotransferase (EC 2.6.1.1, 2.6.1.24, 2.6.1.42, 2.6.1.5, 2.6.1.57, 2.6.1.58, 2.6.1.60, 2.6.1.7, 2.6.1.9), encoded by RPK_00660. KEGG R00694.
- H2O + NAD(+) + L-phenylalanine <-> H(+) + NADH(2-) + NH4(+) + keto-phenylpyruvate in the intracellular. L-phenylalanine:NAD+ oxidoreductase (deaminating) (EC 1.4.1.20, 1.4.1.9), encoded by RPK_00660. KEGG R00688.
- H2O + dioxygen + L-phenylalanine <-> NH4(+) + keto-phenylpyruvate + hydrogen peroxide in the intracellular. L-Phenylalanine:oxygen oxidoreductase (deaminating) (EC 1.4.3.2), encoded by RPK_00660. KEGG R00689.
- pyruvate + L-phenylalanine <-> keto-phenylpyruvate + L-alanine zwitterion in the intracellular. L-phenylalanine:pyruvate aminotransferase (EC 2.6.1.58), encoded by RPK_00660. KEGG R00692.

Subsystem: Phenylalanine metabolism